One subsystem of AGORA2 Streptococcus mutans TCI 243, a genome-scale metabolic model of Streptococcus mutans TCI 243, version 2.01: 11 reactions and 6 genes.

reaction | equation | compartment | EC | gene rule | PMID
UDP-apiose:apigenin 7-O-beta-D-glucoside 2-O-beta-D-apiofuranosyltransferase | Apigenin 7-O-beta-D-glucoside + UDP-apiose ⇌ Apigenin 7-O-[beta-D-apiosyl-(1->2)-beta-D-glucoside] + H+ + UDP | cytosol | - | KAO_RS0101280 | -
Digalacturonate hydrolase | Digalacturonate + H2O ⇌ 2 D-Galacturonate | cytosol | - | KAO_RS0103940 or WP_002290342.1 | -
Inulin degradation by beta-2->1-fructanase | 29 H2O + Chicory inulin → 29 D-Fructose + D-glucose | cytosol | - | - | -
Beta-2-1 fructan degradation, extracellular | 2 H2O + Kestose (2 fru, 1 glc inulin-type fructo-oligosaccharide) → 2 D-Fructose + D-glucose | extracellular space | 3.2.1.65 | - | -
Beta-2-1 fructan degradation, extracellular | 4 H2O + Kestopentaose (4 fru, 1 glc inulin-type fructo-oligosaccharide) → 4 D-Fructose + D-glucose | extracellular space | 3.2.1.65 | - | -
Beta-2-1 fructan degradation, extracellular | 3 H2O + Kestotetraose (3 fru, 1 glc inulin-type fructo-oligosaccharide) → 3 D-Fructose + D-glucose | extracellular space | 3.2.1.65 | - | -
a-galactosidase (stachyose) | H2O + Stachyose ⇌ D-Galactose + Raffinose | cytosol | 3.2.1.22 | KAO_RS0103910 or WP_002290347.1 | -
Raffinose galactohydrolase | H2O + Raffinose → D-Galactose + Sucrose | cytosol | 3.2.1.22 | WP_002290347.1 or KAO_RS0103910 | -
sucrose hydrolyzing enzyme | H2O + Sucrose → D-Fructose + D-glucose | cytosol | 3.2.1.26 | - | -
raffinose hydrolyzing enzyme | H2O + Raffinose → D-Fructose + Melibiose | cytosol | 3.2.1.26 | KAO_RS0100345 | -
a-galactosidase (melibiose) | H2O + Melibiose → D-Galactose + D-glucose | cytosol | 3.2.1.22 | WP_002290347.1 or KAO_RS0103910 | -

Genes: KAO_RS0101280, KAO_RS0103940, WP_002290342.1, WP_002290347.1, KAO_RS0103910, KAO_RS0100345

Subsystem: Plant polysaccharide degradation